Reactions with no subsystem in an organism or community that the file does not name (part 6 of 6)
Subsystem of matlab (LabFisUFV/lista-GEM), a genome-scale metabolic model of an organism or community that the file does not name. It holds 808 reactions and 203 genes.

675. PI synthase (1-18:0, 2-18:2), endoplasmic reticulum membrane
   CDP-diacylglycerol (1-18:0, 2-18:2) + myo-inositol => 1-phosphatidyl-1D-myo-inositol (1-18:0, 2-18:2) + H+ + CMP  (endoplasmic reticulum membrane)
   Genes: RHTO_02741

676. PS synthase (1-18:0, 2-18:2), endoplasmic reticulum membrane
   CDP-diacylglycerol (1-18:0, 2-18:2) + L-serine => phosphatidyl-L-serine (1-18:0, 2-18:2) + H+ + CMP  (endoplasmic reticulum membrane)
   Genes: RHTO_00574

677. PA phosphatase (1-18:0, 2-18:2), endoplasmic reticulum membrane
   phosphatidate (1-18:0, 2-18:2) + H2O => diglyceride (1-18:0, 2-18:2) + phosphate  (endoplasmic reticulum membrane)
   Genes: RHTO_04894

678. cholinephosphotransferase (1-18:0, 2-18:2), endoplasmic reticulum membrane
   diglyceride (1-18:0, 2-18:2) + CDP-choline => phosphatidylcholine (1-18:0, 2-18:2) + H+ + CMP  (endoplasmic reticulum membrane)
   Genes: RHTO_00276

679. PC phospholipase B (1-18:0, 2-18:2), endoplasmic reticulum membrane
   phosphatidylcholine (1-18:0, 2-18:2) + H2O => linoleate + H+ + 1-acylglycerophosphocholine (18:0)  (endoplasmic reticulum membrane)
   Genes: RHTO_01001

680. fatty-acid--CoA ligase (linoleate), endoplasmic reticulum membrane
   linoleate + coenzyme A + ATP <=> linoleoyl-CoA + AMP + diphosphate  (endoplasmic reticulum membrane)
   Genes: RHTO_00058 or RHTO_04350

681. 1-acyl-sn-glycerol-3-phosphate acyltransferase (1-16:0, 2-18:2), endoplasmic reticulum membrane
   linoleoyl-CoA + 1-acyl-sn-glycerol 3-phosphate (16:0) => phosphatidate (1-16:0, 2-18:2) + coenzyme A  (endoplasmic reticulum membrane)
   Genes: RHTO_05332 or RHTO_06718

682. CDP-diacylglycerol synthase (1-16:0, 2-18:2), endoplasmic reticulum membrane
   phosphatidate (1-16:0, 2-18:2) + H+ + CTP <=> CDP-diacylglycerol (1-16:0, 2-18:2) + diphosphate  (endoplasmic reticulum membrane)
   Genes: RHTO_01718

683. PI synthase (1-16:0, 2-18:2), endoplasmic reticulum membrane
   CDP-diacylglycerol (1-16:0, 2-18:2) + myo-inositol => 1-phosphatidyl-1D-myo-inositol (1-16:0, 2-18:2) + H+ + CMP  (endoplasmic reticulum membrane)
   Genes: RHTO_02741

684. PS synthase (1-16:0, 2-18:2), endoplasmic reticulum membrane
   CDP-diacylglycerol (1-16:0, 2-18:2) + L-serine => phosphatidyl-L-serine (1-16:0, 2-18:2) + H+ + CMP  (endoplasmic reticulum membrane)
   Genes: RHTO_00574

685. PA phosphatase (1-16:0, 2-18:2), endoplasmic reticulum membrane
   phosphatidate (1-16:0, 2-18:2) + H2O => diglyceride (1-16:0, 2-18:2) + phosphate  (endoplasmic reticulum membrane)
   Genes: RHTO_04894

686. cholinephosphotransferase (1-16:0, 2-18:2), endoplasmic reticulum membrane
   diglyceride (1-16:0, 2-18:2) + CDP-choline => phosphatidylcholine (1-16:0, 2-18:2) + H+ + CMP  (endoplasmic reticulum membrane)
   Genes: RHTO_00276

687. PC phospholipase B (1-16:0, 2-18:2), endoplasmic reticulum membrane
   phosphatidylcholine (1-16:0, 2-18:2) + H2O => linoleate + H+ + 1-acylglycerophosphocholine (16:0)  (endoplasmic reticulum membrane)
   Genes: RHTO_01001

688. LPC phospholipase B (16:0), endoplasmic reticulum membrane
   H2O + 1-acylglycerophosphocholine (16:0) => H+ + palmitate + sn-glycero-3-phosphocholine  (endoplasmic reticulum membrane)
   Genes: RHTO_01001

689. fatty-acid--CoA ligase (palmitate), endoplasmic reticulum membrane
   coenzyme A + ATP + palmitate <=> palmitoyl-CoA + AMP + diphosphate  (endoplasmic reticulum membrane)
   Genes: RHTO_00058 or RHTO_04350

690. diacylglycerol acyltransferase (1-16:0, 2-18:1, 3-16:0), endoplasmic reticulum membrane
   palmitoyl-CoA + diglyceride (1-16:0, 2-18:1) => coenzyme A + triglyceride (1-16:0, 2-18:1, 3-16:0)  (endoplasmic reticulum membrane)
   Genes: RHTO_00726 or RHTO_01962

691. diacylglycerol acyltransferase (1-16:0, 2-18:2, 3-16:0), endoplasmic reticulum membrane
   diglyceride (1-16:0, 2-18:2) + palmitoyl-CoA => triglyceride (1-16:0, 2-18:2, 3-16:0) + coenzyme A  (endoplasmic reticulum membrane)
   Genes: RHTO_00726 or RHTO_01962

692. diacylglycerol acyltransferase (1-16:0, 2-18:3, 3-16:0), endoplasmic reticulum membrane
   diglyceride (1-16:0, 2-18:3) + palmitoyl-CoA => triglyceride (1-16:0, 2-18:3, 3-16:0) + coenzyme A  (endoplasmic reticulum membrane)
   Genes: RHTO_00726 or RHTO_01962

693. diacylglycerol acyltransferase (1-18:0, 2-18:2, 3-16:0), endoplasmic reticulum membrane
   diglyceride (1-18:0, 2-18:2) + palmitoyl-CoA => triglyceride (1-18:0, 2-18:2, 3-16:0) + coenzyme A  (endoplasmic reticulum membrane)
   Genes: RHTO_00726 or RHTO_01962

694. diacylglycerol acyltransferase (1-18:0, 2-18:3, 3-16:0), endoplasmic reticulum membrane
   diglyceride (1-18:0, 2-18:3) + palmitoyl-CoA => triglyceride (1-18:0, 2-18:3, 3-16:0) + coenzyme A  (endoplasmic reticulum membrane)
   Genes: RHTO_00726 or RHTO_01962

695. dihydroxyacetone phosphate acyltransferase (16:0), endoplasmic reticulum membrane
   palmitoyl-CoA + dihydroxyacetone phosphate => coenzyme A + acylglycerone phosphate (16:0)  (endoplasmic reticulum membrane)
   Genes: RHTO_03058

696. acyl dhap reductase (16:0), endoplasmic reticulum membrane
   H+ + NADPH + acylglycerone phosphate (16:0) => NADP(+) + 1-acyl-sn-glycerol 3-phosphate (16:0)  (endoplasmic reticulum membrane)
   Genes: RHTO_03193

697. 1-acyl-sn-glycerol-3-phosphate acyltransferase (1-16:0, 2-18:3), endoplasmic reticulum membrane
   linolenoyl-CoA + 1-acyl-sn-glycerol 3-phosphate (16:0) => phosphatidate (1-16:0, 2-18:3) + coenzyme A  (endoplasmic reticulum membrane)
   Genes: RHTO_05332 or RHTO_06718

698. CDP-diacylglycerol synthase (1-16:0, 2-18:3), endoplasmic reticulum membrane
   phosphatidate (1-16:0, 2-18:3) + H+ + CTP <=> CDP-diacylglycerol (1-16:0, 2-18:3) + diphosphate  (endoplasmic reticulum membrane)
   Genes: RHTO_01718

699. PI synthase (1-16:0, 2-18:3), endoplasmic reticulum membrane
   CDP-diacylglycerol (1-16:0, 2-18:3) + myo-inositol => 1-phosphatidyl-1D-myo-inositol (1-16:0, 2-18:3) + H+ + CMP  (endoplasmic reticulum membrane)
   Genes: RHTO_02741

700. PS synthase (1-16:0, 2-18:3), endoplasmic reticulum membrane
   CDP-diacylglycerol (1-16:0, 2-18:3) + L-serine => phosphatidyl-L-serine (1-16:0, 2-18:3) + H+ + CMP  (endoplasmic reticulum membrane)
   Genes: RHTO_00574

701. PA phosphatase (1-16:0, 2-18:3), endoplasmic reticulum membrane
   phosphatidate (1-16:0, 2-18:3) + H2O => diglyceride (1-16:0, 2-18:3) + phosphate  (endoplasmic reticulum membrane)
   Genes: RHTO_04894

702. cholinephosphotransferase (1-16:0, 2-18:3), endoplasmic reticulum membrane
   diglyceride (1-16:0, 2-18:3) + CDP-choline => phosphatidylcholine (1-16:0, 2-18:3) + H+ + CMP  (endoplasmic reticulum membrane)
   Genes: RHTO_00276

703. PC phospholipase B (1-16:0, 2-18:3), endoplasmic reticulum membrane
   phosphatidylcholine (1-16:0, 2-18:3) + H2O => linolenate + H+ + 1-acylglycerophosphocholine (16:0)  (endoplasmic reticulum membrane)
   Genes: RHTO_01001

704. fatty-acid--CoA ligase (linolenate), endoplasmic reticulum membrane
   linolenate + coenzyme A + ATP <=> linolenoyl-CoA + AMP + diphosphate  (endoplasmic reticulum membrane)
   Genes: RHTO_00058 or RHTO_04350

705. 1-acyl-sn-glycerol-3-phosphate acyltransferase (1-18:0, 2-18:3), endoplasmic reticulum membrane
   linolenoyl-CoA + 1-acyl-sn-glycerol 3-phosphate (18:0) => phosphatidate (1-18:0, 2-18:3) + coenzyme A  (endoplasmic reticulum membrane)
   Genes: RHTO_05332 or RHTO_06718

706. CDP-diacylglycerol synthase (1-18:0, 2-18:3), endoplasmic reticulum membrane
   phosphatidate (1-18:0, 2-18:3) + H+ + CTP <=> CDP-diacylglycerol (1-18:0, 2-18:3) + diphosphate  (endoplasmic reticulum membrane)
   Genes: RHTO_01718

707. PI synthase (1-18:0, 2-18:3), endoplasmic reticulum membrane
   CDP-diacylglycerol (1-18:0, 2-18:3) + myo-inositol => 1-phosphatidyl-1D-myo-inositol (1-18:0, 2-18:3) + H+ + CMP  (endoplasmic reticulum membrane)
   Genes: RHTO_02741

708. PS synthase (1-18:0, 2-18:3), endoplasmic reticulum membrane
   CDP-diacylglycerol (1-18:0, 2-18:3) + L-serine => phosphatidyl-L-serine (1-18:0, 2-18:3) + H+ + CMP  (endoplasmic reticulum membrane)
   Genes: RHTO_00574

709. PA phosphatase (1-18:0, 2-18:3), endoplasmic reticulum membrane
   phosphatidate (1-18:0, 2-18:3) + H2O => diglyceride (1-18:0, 2-18:3) + phosphate  (endoplasmic reticulum membrane)
   Genes: RHTO_04894

710. cholinephosphotransferase (1-18:0, 2-18:3), endoplasmic reticulum membrane
   diglyceride (1-18:0, 2-18:3) + CDP-choline => phosphatidylcholine (1-18:0, 2-18:3) + H+ + CMP  (endoplasmic reticulum membrane)
   Genes: RHTO_00276

711. PC phospholipase B (1-18:0, 2-18:3), endoplasmic reticulum membrane
   phosphatidylcholine (1-18:0, 2-18:3) + H2O => linolenate + H+ + 1-acylglycerophosphocholine (18:0)  (endoplasmic reticulum membrane)
   Genes: RHTO_01001

712. DAG kinase (1-18:0, 2-18:3), endoplasmic reticulum membrane
   diglyceride (1-18:0, 2-18:3) + CTP => phosphatidate (1-18:0, 2-18:3) + H+ + CDP  (endoplasmic reticulum membrane)
   Genes: RHTO_06970

713. diacylglycerol acyltransferase (1-18:0, 2-18:3, 3-16:1), endoplasmic reticulum membrane
   diglyceride (1-18:0, 2-18:3) + palmitoleoyl-CoA => coenzyme A + triglyceride (1-18:0, 2-18:3, 3-16:1)  (endoplasmic reticulum membrane)
   Genes: RHTO_00726 or RHTO_01962

714. ethanolaminephosphotransferase (1-18:0, 2-18:3), endoplasmic reticulum membrane
   diglyceride (1-18:0, 2-18:3) + CDP-ethanolamine => phosphatidylethanolamine (1-18:0, 2-18:3) + H+ + CMP  (endoplasmic reticulum membrane)
   Genes: RHTO_06571

715. PE methyltransferase (1-18:0, 2-18:3), endoplasmic reticulum membrane
   phosphatidylethanolamine (1-18:0, 2-18:3) + S-adenosyl-L-methionine => phosphatidyl-N-methylethanolamine (1-18:0, 2-18:3) + H+ + S-adenosyl-L-homocysteine  (endoplasmic reticulum membrane)
   Genes: RHTO_03783

716. phosphatidyl-N-methylethanolamine methyltransferase (1-18:0, 2-18:3), endoplasmic reticulum membrane
   phosphatidyl-N-methylethanolamine (1-18:0, 2-18:3) + S-adenosyl-L-methionine => phosphatidyl-N,N-dimethylethanolamine (1-18:0, 2-18:3) + H+ + S-adenosyl-L-homocysteine  (endoplasmic reticulum membrane)
   Genes: RHTO_03783

717. phosphatidyl-N,N-dimethylethanolamine methyltransferase (1-18:0, 2-18:3), endoplasmic reticulum membrane
   phosphatidyl-N,N-dimethylethanolamine (1-18:0, 2-18:3) + S-adenosyl-L-methionine => phosphatidylcholine (1-18:0, 2-18:3) + H+ + S-adenosyl-L-homocysteine  (endoplasmic reticulum membrane)
   Genes: RHTO_03783

718. DAG kinase (1-16:0, 2-18:3), endoplasmic reticulum membrane
   diglyceride (1-16:0, 2-18:3) + CTP => phosphatidate (1-16:0, 2-18:3) + H+ + CDP  (endoplasmic reticulum membrane)
   Genes: RHTO_06970

719. diacylglycerol acyltransferase (1-16:0, 2-18:3, 3-16:1), endoplasmic reticulum membrane
   diglyceride (1-16:0, 2-18:3) + palmitoleoyl-CoA => coenzyme A + triglyceride (1-16:0, 2-18:3, 3-16:1)  (endoplasmic reticulum membrane)
   Genes: RHTO_00726 or RHTO_01962

720. ethanolaminephosphotransferase (1-16:0, 2-18:3), endoplasmic reticulum membrane
   diglyceride (1-16:0, 2-18:3) + CDP-ethanolamine => phosphatidylethanolamine (1-16:0, 2-18:3) + H+ + CMP  (endoplasmic reticulum membrane)
   Genes: RHTO_06571

721. PE methyltransferase (1-16:0, 2-18:3), endoplasmic reticulum membrane
   phosphatidylethanolamine (1-16:0, 2-18:3) + S-adenosyl-L-methionine => phosphatidyl-N-methylethanolamine (1-16:0, 2-18:3) + H+ + S-adenosyl-L-homocysteine  (endoplasmic reticulum membrane)
   Genes: RHTO_03783

722. phosphatidyl-N-methylethanolamine methyltransferase (1-16:0, 2-18:3), endoplasmic reticulum membrane
   phosphatidyl-N-methylethanolamine (1-16:0, 2-18:3) + S-adenosyl-L-methionine => phosphatidyl-N,N-dimethylethanolamine (1-16:0, 2-18:3) + H+ + S-adenosyl-L-homocysteine  (endoplasmic reticulum membrane)
   Genes: RHTO_03783

723. phosphatidyl-N,N-dimethylethanolamine methyltransferase (1-16:0, 2-18:3), endoplasmic reticulum membrane
   phosphatidyl-N,N-dimethylethanolamine (1-16:0, 2-18:3) + S-adenosyl-L-methionine => phosphatidylcholine (1-16:0, 2-18:3) + H+ + S-adenosyl-L-homocysteine  (endoplasmic reticulum membrane)
   Genes: RHTO_03783

724. 1-acyl-sn-glycerol-3-phosphate acyltransferase (1-16:0, 2-16:1), endoplasmic reticulum membrane
   1-acyl-sn-glycerol 3-phosphate (16:0) + palmitoleoyl-CoA => coenzyme A + phosphatidate (1-16:0, 2-16:1)  (endoplasmic reticulum membrane)
   Genes: RHTO_05332 or RHTO_06718

725. CDP-diacylglycerol synthase (1-16:0, 2-16:1), endoplasmic reticulum membrane
   H+ + CTP + phosphatidate (1-16:0, 2-16:1) <=> diphosphate + CDP-diacylglycerol (1-16:0, 2-16:1)  (endoplasmic reticulum membrane)
   Genes: RHTO_01718

726. PI synthase (1-16:0, 2-16:1), endoplasmic reticulum membrane
   myo-inositol + CDP-diacylglycerol (1-16:0, 2-16:1) => H+ + CMP + 1-phosphatidyl-1D-myo-inositol (1-16:0, 2-16:1)  (endoplasmic reticulum membrane)
   Genes: RHTO_02741

727. PS synthase (1-16:0, 2-16:1), endoplasmic reticulum membrane
   L-serine + CDP-diacylglycerol (1-16:0, 2-16:1) => H+ + CMP + phosphatidyl-L-serine (1-16:0, 2-16:1)  (endoplasmic reticulum membrane)
   Genes: RHTO_00574

728. PA phosphatase (1-16:0, 2-16:1), endoplasmic reticulum membrane
   H2O + phosphatidate (1-16:0, 2-16:1) => phosphate + diglyceride (1-16:0, 2-16:1)  (endoplasmic reticulum membrane)
   Genes: RHTO_04894

729. cholinephosphotransferase (1-16:0, 2-16:1), endoplasmic reticulum membrane
   CDP-choline + diglyceride (1-16:0, 2-16:1) => H+ + CMP + phosphatidylcholine (1-16:0, 2-16:1)  (endoplasmic reticulum membrane)
   Genes: RHTO_00276

730. PC phospholipase B (1-16:0, 2-16:1), endoplasmic reticulum membrane
   H2O + phosphatidylcholine (1-16:0, 2-16:1) => H+ + 1-acylglycerophosphocholine (16:0) + palmitoleate  (endoplasmic reticulum membrane)
   Genes: RHTO_01001

731. DAG kinase (1-16:0, 2-16:1), endoplasmic reticulum membrane
   CTP + diglyceride (1-16:0, 2-16:1) => H+ + CDP + phosphatidate (1-16:0, 2-16:1)  (endoplasmic reticulum membrane)
   Genes: RHTO_06970

732. diacylglycerol acyltransferase (1-16:0, 2-16:1, 3-16:1), endoplasmic reticulum membrane
   palmitoleoyl-CoA + diglyceride (1-16:0, 2-16:1) => coenzyme A + triglyceride (1-16:0, 2-16:1, 3-16:1)  (endoplasmic reticulum membrane)
   Genes: RHTO_00726 or RHTO_01962

733. ethanolaminephosphotransferase (1-16:0, 2-16:1), endoplasmic reticulum membrane
   CDP-ethanolamine + diglyceride (1-16:0, 2-16:1) => H+ + CMP + phosphatidylethanolamine (1-16:0, 2-16:1)  (endoplasmic reticulum membrane)
   Genes: RHTO_06571

734. PE methyltransferase (1-16:0, 2-16:1), endoplasmic reticulum membrane
   S-adenosyl-L-methionine + phosphatidylethanolamine (1-16:0, 2-16:1) => H+ + S-adenosyl-L-homocysteine + phosphatidyl-N-methylethanolamine (1-16:0, 2-16:1)  (endoplasmic reticulum membrane)
   Genes: RHTO_03783

735. phosphatidyl-N-methylethanolamine methyltransferase (1-16:0, 2-16:1), endoplasmic reticulum membrane
   S-adenosyl-L-methionine + phosphatidyl-N-methylethanolamine (1-16:0, 2-16:1) => H+ + S-adenosyl-L-homocysteine + phosphatidyl-N,N-dimethylethanolamine (1-16:0, 2-16:1)  (endoplasmic reticulum membrane)
   Genes: RHTO_03783

736. phosphatidyl-N,N-dimethylethanolamine methyltransferase (1-16:0, 2-16:1), endoplasmic reticulum membrane
   S-adenosyl-L-methionine + phosphatidyl-N,N-dimethylethanolamine (1-16:0, 2-16:1) => H+ + S-adenosyl-L-homocysteine + phosphatidylcholine (1-16:0, 2-16:1)  (endoplasmic reticulum membrane)
   Genes: RHTO_03783

737. glycerol-3-phosphate acyltransferase (16:0), endoplasmic reticulum membrane
   palmitoyl-CoA + glycerol 3-phosphate => coenzyme A + 1-acyl-sn-glycerol 3-phosphate (16:0)  (endoplasmic reticulum membrane)
   Genes: RHTO_03058

738. lysoPI acyltransferase (1-16:0, 2-18:1), endoplasmic reticulum membrane
   palmitoyl-CoA + sn-2-acyl-1-lysophosphatidylinositol (18:1) <=> 1-phosphatidyl-1D-myo-inositol (1-16:0, 18:1) + coenzyme A  (endoplasmic reticulum membrane)
   Genes: RHTO_01519

739. lysoPI acyltransferase (1-16:0, 2-18:2), endoplasmic reticulum membrane
   sn-2-acyl-1-lysophosphatidylinositol (18:2) + palmitoyl-CoA <=> 1-phosphatidyl-1D-myo-inositol (1-16:0, 18:2) + coenzyme A  (endoplasmic reticulum membrane)
   Genes: RHTO_01519

740. lysoPI acyltransferase (1-16:0, 2-18:3), endoplasmic reticulum membrane
   sn-2-acyl-1-lysophosphatidylinositol (18:3) + palmitoyl-CoA <=> 1-phosphatidyl-1D-myo-inositol (1-16:0, 18:3) + coenzyme A  (endoplasmic reticulum membrane)
   Genes: RHTO_01519

741. lysoPI acyltransferase (1-16:0, 2-16:1), endoplasmic reticulum membrane
   palmitoyl-CoA + sn-2-acyl-1-lysophosphatidylinositol (16:1) <=> coenzyme A + 1-phosphatidyl-1D-myo-inositol (1-16:0, 16:1)  (endoplasmic reticulum membrane)
   Genes: RHTO_01519

742. DAG kinase (1-16:0, 2-18:2), endoplasmic reticulum membrane
   diglyceride (1-16:0, 2-18:2) + CTP => phosphatidate (1-16:0, 2-18:2) + H+ + CDP  (endoplasmic reticulum membrane)
   Genes: RHTO_06970

743. diacylglycerol acyltransferase (1-16:0, 2-18:2, 3-16:1), endoplasmic reticulum membrane
   diglyceride (1-16:0, 2-18:2) + palmitoleoyl-CoA => coenzyme A + triglyceride (1-16:0, 2-18:2, 3-16:1)  (endoplasmic reticulum membrane)
   Genes: RHTO_00726 or RHTO_01962

744. ethanolaminephosphotransferase (1-16:0, 2-18:2), endoplasmic reticulum membrane
   diglyceride (1-16:0, 2-18:2) + CDP-ethanolamine => phosphatidylethanolamine (1-16:0, 2-18:2) + H+ + CMP  (endoplasmic reticulum membrane)
   Genes: RHTO_06571

745. PE methyltransferase (1-16:0, 2-18:2), endoplasmic reticulum membrane
   phosphatidylethanolamine (1-16:0, 2-18:2) + S-adenosyl-L-methionine => phosphatidyl-N-methylethanolamine (1-16:0, 2-18:2) + H+ + S-adenosyl-L-homocysteine  (endoplasmic reticulum membrane)
   Genes: RHTO_03783

746. phosphatidyl-N-methylethanolamine methyltransferase (1-16:0, 2-18:2), endoplasmic reticulum membrane
   phosphatidyl-N-methylethanolamine (1-16:0, 2-18:2) + S-adenosyl-L-methionine => phosphatidyl-N,N-dimethylethanolamine (1-16:0, 2-18:2) + H+ + S-adenosyl-L-homocysteine  (endoplasmic reticulum membrane)
   Genes: RHTO_03783

747. phosphatidyl-N,N-dimethylethanolamine methyltransferase (1-16:0, 2-18:2), endoplasmic reticulum membrane
   phosphatidyl-N,N-dimethylethanolamine (1-16:0, 2-18:2) + S-adenosyl-L-methionine => phosphatidylcholine (1-16:0, 2-18:2) + H+ + S-adenosyl-L-homocysteine  (endoplasmic reticulum membrane)
   Genes: RHTO_03783

748. DAG kinase (1-18:0, 2-18:2), endoplasmic reticulum membrane
   diglyceride (1-18:0, 2-18:2) + CTP => phosphatidate (1-18:0, 2-18:2) + H+ + CDP  (endoplasmic reticulum membrane)
   Genes: RHTO_06970

749. diacylglycerol acyltransferase (1-18:0, 2-18:2, 3-16:1), endoplasmic reticulum membrane
   diglyceride (1-18:0, 2-18:2) + palmitoleoyl-CoA => coenzyme A + triglyceride (1-18:0, 2-18:2, 3-16:1)  (endoplasmic reticulum membrane)
   Genes: RHTO_00726 or RHTO_01962

750. ethanolaminephosphotransferase (1-18:0, 2-18:2), endoplasmic reticulum membrane
   diglyceride (1-18:0, 2-18:2) + CDP-ethanolamine => phosphatidylethanolamine (1-18:0, 2-18:2) + H+ + CMP  (endoplasmic reticulum membrane)
   Genes: RHTO_06571

751. PE methyltransferase (1-18:0, 2-18:2), endoplasmic reticulum membrane
   phosphatidylethanolamine (1-18:0, 2-18:2) + S-adenosyl-L-methionine => phosphatidyl-N-methylethanolamine (1-18:0, 2-18:2) + H+ + S-adenosyl-L-homocysteine  (endoplasmic reticulum membrane)
   Genes: RHTO_03783

752. phosphatidyl-N-methylethanolamine methyltransferase (1-18:0, 2-18:2), endoplasmic reticulum membrane
   phosphatidyl-N-methylethanolamine (1-18:0, 2-18:2) + S-adenosyl-L-methionine => phosphatidyl-N,N-dimethylethanolamine (1-18:0, 2-18:2) + H+ + S-adenosyl-L-homocysteine  (endoplasmic reticulum membrane)
   Genes: RHTO_03783

753. phosphatidyl-N,N-dimethylethanolamine methyltransferase (1-18:0, 2-18:2), endoplasmic reticulum membrane
   phosphatidyl-N,N-dimethylethanolamine (1-18:0, 2-18:2) + S-adenosyl-L-methionine => phosphatidylcholine (1-18:0, 2-18:2) + H+ + S-adenosyl-L-homocysteine  (endoplasmic reticulum membrane)
   Genes: RHTO_03783

754. 1-acyl-sn-glycerol-3-phosphate acyltransferase (1-18:0, 2-16:1), endoplasmic reticulum membrane
   1-acyl-sn-glycerol 3-phosphate (18:0) + palmitoleoyl-CoA => coenzyme A + phosphatidate (1-18:0, 2-16:1)  (endoplasmic reticulum membrane)
   Genes: RHTO_05332 or RHTO_06718

755. CDP-diacylglycerol synthase (1-18:0, 2-16:1), endoplasmic reticulum membrane
   H+ + CTP + phosphatidate (1-18:0, 2-16:1) <=> diphosphate + CDP-diacylglycerol (1-18:0, 2-16:1)  (endoplasmic reticulum membrane)
   Genes: RHTO_01718

756. PI synthase (1-18:0, 2-16:1), endoplasmic reticulum membrane
   myo-inositol + CDP-diacylglycerol (1-18:0, 2-16:1) => H+ + CMP + 1-phosphatidyl-1D-myo-inositol (1-18:0, 2-16:1)  (endoplasmic reticulum membrane)
   Genes: RHTO_02741

757. PS synthase (1-18:0, 2-16:1), endoplasmic reticulum membrane
   L-serine + CDP-diacylglycerol (1-18:0, 2-16:1) => H+ + CMP + phosphatidyl-L-serine (1-18:0, 2-16:1)  (endoplasmic reticulum membrane)
   Genes: RHTO_00574

758. PA phosphatase (1-18:0, 2-16:1), endoplasmic reticulum membrane
   H2O + phosphatidate (1-18:0, 2-16:1) => phosphate + diglyceride (1-18:0, 2-16:1)  (endoplasmic reticulum membrane)
   Genes: RHTO_04894

759. cholinephosphotransferase (1-18:0, 2-16:1), endoplasmic reticulum membrane
   CDP-choline + diglyceride (1-18:0, 2-16:1) => H+ + CMP + phosphatidylcholine (1-18:0, 2-16:1)  (endoplasmic reticulum membrane)
   Genes: RHTO_00276

760. PC phospholipase B (1-18:0, 2-16:1), endoplasmic reticulum membrane
   H2O + phosphatidylcholine (1-18:0, 2-16:1) => H+ + 1-acylglycerophosphocholine (18:0) + palmitoleate  (endoplasmic reticulum membrane)
   Genes: RHTO_01001

761. DAG kinase (1-18:0, 2-16:1), endoplasmic reticulum membrane
   CTP + diglyceride (1-18:0, 2-16:1) => H+ + CDP + phosphatidate (1-18:0, 2-16:1)  (endoplasmic reticulum membrane)
   Genes: RHTO_06970

762. diacylglycerol acyltransferase (1-18:0, 2-16:1, 3-16:1), endoplasmic reticulum membrane
   palmitoleoyl-CoA + diglyceride (1-18:0, 2-16:1) => coenzyme A + triglyceride (1-18:0, 2-16:1, 3-16:1)  (endoplasmic reticulum membrane)
   Genes: RHTO_00726 or RHTO_01962

763. ethanolaminephosphotransferase (1-18:0, 2-16:1), endoplasmic reticulum membrane
   CDP-ethanolamine + diglyceride (1-18:0, 2-16:1) => H+ + CMP + phosphatidylethanolamine (1-18:0, 2-16:1)  (endoplasmic reticulum membrane)
   Genes: RHTO_06571

764. PE methyltransferase (1-18:0, 2-16:1), endoplasmic reticulum membrane
   S-adenosyl-L-methionine + phosphatidylethanolamine (1-18:0, 2-16:1) => H+ + S-adenosyl-L-homocysteine + phosphatidyl-N-methylethanolamine (1-18:0, 2-16:1)  (endoplasmic reticulum membrane)
   Genes: RHTO_03783

765. phosphatidyl-N-methylethanolamine methyltransferase (1-18:0, 2-16:1), endoplasmic reticulum membrane
   S-adenosyl-L-methionine + phosphatidyl-N-methylethanolamine (1-18:0, 2-16:1) => H+ + S-adenosyl-L-homocysteine + phosphatidyl-N,N-dimethylethanolamine (1-18:0, 2-16:1)  (endoplasmic reticulum membrane)
   Genes: RHTO_03783

766. phosphatidyl-N,N-dimethylethanolamine methyltransferase (1-18:0, 2-16:1), endoplasmic reticulum membrane
   S-adenosyl-L-methionine + phosphatidyl-N,N-dimethylethanolamine (1-18:0, 2-16:1) => H+ + S-adenosyl-L-homocysteine + phosphatidylcholine (1-18:0, 2-16:1)  (endoplasmic reticulum membrane)
   Genes: RHTO_03783

767. glycerol-3-phosphate acyltransferase (18:0), endoplasmic reticulum membrane
   stearoyl-CoA + glycerol 3-phosphate => coenzyme A + 1-acyl-sn-glycerol 3-phosphate (18:0)  (endoplasmic reticulum membrane)
   Genes: RHTO_03058

768. lysoPI acyltransferase (1-18:0, 2-18:1), endoplasmic reticulum membrane
   stearoyl-CoA + sn-2-acyl-1-lysophosphatidylinositol (18:1) <=> 1-phosphatidyl-1D-myo-inositol (1-18:0, 18:1) + coenzyme A  (endoplasmic reticulum membrane)
   Genes: RHTO_01519

769. lysoPI acyltransferase (1-18:0, 2-18:2), endoplasmic reticulum membrane
   sn-2-acyl-1-lysophosphatidylinositol (18:2) + stearoyl-CoA <=> 1-phosphatidyl-1D-myo-inositol (1-18:0, 18:2) + coenzyme A  (endoplasmic reticulum membrane)
   Genes: RHTO_01519

770. lysoPI acyltransferase (1-18:0, 2-18:3), endoplasmic reticulum membrane
   sn-2-acyl-1-lysophosphatidylinositol (18:3) + stearoyl-CoA <=> 1-phosphatidyl-1D-myo-inositol (1-18:0, 18:3) + coenzyme A  (endoplasmic reticulum membrane)
   Genes: RHTO_01519

771. lysoPI acyltransferase (1-18:0, 2-16:1), endoplasmic reticulum membrane
   stearoyl-CoA + sn-2-acyl-1-lysophosphatidylinositol (16:1) <=> coenzyme A + 1-phosphatidyl-1D-myo-inositol (1-18:0, 16:1)  (endoplasmic reticulum membrane)
   Genes: RHTO_01519

772. PC phospholipase B (1-16:0, 2-18:1), endoplasmic reticulum membrane
   H2O + phosphatidylcholine (1-16:0, 2-18:1) => H+ + oleate + 1-acylglycerophosphocholine (16:0)  (endoplasmic reticulum membrane)
   Genes: RHTO_01001

773. DAG kinase (1-16:0, 2-18:1), endoplasmic reticulum membrane
   diglyceride (1-16:0, 2-18:1) + CTP => H+ + phosphatidate (1-16:0, 2-18:1) + CDP  (endoplasmic reticulum membrane)
   Genes: RHTO_06970

774. diacylglycerol acyltransferase (1-16:0, 2-18:1, 3-16:1), endoplasmic reticulum membrane
   diglyceride (1-16:0, 2-18:1) + palmitoleoyl-CoA => coenzyme A + triglyceride (1-16:0, 2-18:1, 3-16:1)  (endoplasmic reticulum membrane)
   Genes: RHTO_00726 or RHTO_01962

775. ethanolaminephosphotransferase (1-16:0, 2-18:1), endoplasmic reticulum membrane
   diglyceride (1-16:0, 2-18:1) + CDP-ethanolamine => H+ + CMP + phosphatidylethanolamine (1-16:0, 2-18:1)  (endoplasmic reticulum membrane)
   Genes: RHTO_06571

776. PE methyltransferase (1-16:0, 2-18:1), endoplasmic reticulum membrane
   S-adenosyl-L-methionine + phosphatidylethanolamine (1-16:0, 2-18:1) => H+ + S-adenosyl-L-homocysteine + phosphatidyl-N-methylethanolamine (1-16:0, 2-18:1)  (endoplasmic reticulum membrane)
   Genes: RHTO_03783

777. phosphatidyl-N-methylethanolamine methyltransferase (1-16:0, 2-18:1), endoplasmic reticulum membrane
   S-adenosyl-L-methionine + phosphatidyl-N-methylethanolamine (1-16:0, 2-18:1) => H+ + S-adenosyl-L-homocysteine + phosphatidyl-N,N-dimethylethanolamine (1-16:0, 2-18:1)  (endoplasmic reticulum membrane)
   Genes: RHTO_03783

778. phosphatidyl-N,N-dimethylethanolamine methyltransferase (1-16:0, 2-18:1), endoplasmic reticulum membrane
   S-adenosyl-L-methionine + phosphatidyl-N,N-dimethylethanolamine (1-16:0, 2-18:1) => H+ + S-adenosyl-L-homocysteine + phosphatidylcholine (1-16:0, 2-18:1)  (endoplasmic reticulum membrane)
   Genes: RHTO_03783

779. DAG lipase (1-16:0, 2-16:1), lipid particle
   H2O + diglyceride (1-16:0, 2-16:1) => H+ + palmitoleate + 1-monoglyceride (16:0)  (lipid particle)
   Genes: RHTO_00361

780. DAG lipase (1-18:0, 2-16:1), lipid particle
   H2O + diglyceride (1-18:0, 2-16:1) => H+ + palmitoleate + 1-monoglyceride (18:0)  (lipid particle)
   Genes: RHTO_00361

781. DGPP phosphatase (1-16:0, 2-18:1), vacuolar membrane
   H2O + 1,2-diacylglycerol 3-diphosphate (1-16:0, 2-18:1) => phosphate + phosphatidate (1-16:0, 2-18:1) + H+  (vacuolar membrane)
   Genes: RHTO_06122

782. PA kinase (1-16:0, 2-18:1), vacuolar membrane
   phosphatidate (1-16:0, 2-18:1) + ATP <=> 1,2-diacylglycerol 3-diphosphate (1-16:0, 2-18:1) + ADP  (vacuolar membrane)

783. PA phosphatase (1-16:0, 2-18:1), vacuolar membrane
   H2O + phosphatidate (1-16:0, 2-18:1) => phosphate + diglyceride (1-16:0, 2-18:1)  (vacuolar membrane)
   Genes: RHTO_05653 or RHTO_06122

784. DGPP phosphatase (1-16:0, 2-18:2), vacuolar membrane
   1,2-diacylglycerol 3-diphosphate (1-16:0, 2-18:2) + H2O => phosphatidate (1-16:0, 2-18:2) + phosphate + H+  (vacuolar membrane)
   Genes: RHTO_06122

785. PA kinase (1-16:0, 2-18:2), vacuolar membrane
   phosphatidate (1-16:0, 2-18:2) + ATP <=> 1,2-diacylglycerol 3-diphosphate (1-16:0, 2-18:2) + ADP  (vacuolar membrane)

786. PA phosphatase (1-16:0, 2-18:2), vacuolar membrane
   phosphatidate (1-16:0, 2-18:2) + H2O => diglyceride (1-16:0, 2-18:2) + phosphate  (vacuolar membrane)
   Genes: RHTO_05653 or RHTO_06122

787. DGPP phosphatase (1-16:0, 2-18:3), vacuolar membrane
   1,2-diacylglycerol 3-diphosphate (1-16:0, 2-18:3) + H2O => phosphatidate (1-16:0, 2-18:3) + phosphate + H+  (vacuolar membrane)
   Genes: RHTO_06122

788. PA kinase (1-16:0, 2-18:3), vacuolar membrane
   phosphatidate (1-16:0, 2-18:3) + ATP <=> 1,2-diacylglycerol 3-diphosphate (1-16:0, 2-18:3) + ADP  (vacuolar membrane)

789. PA phosphatase (1-16:0, 2-18:3), vacuolar membrane
   phosphatidate (1-16:0, 2-18:3) + H2O => diglyceride (1-16:0, 2-18:3) + phosphate  (vacuolar membrane)
   Genes: RHTO_05653 or RHTO_06122

790. DGPP phosphatase (1-18:0, 2-18:1), vacuolar membrane
   H2O + 1,2-diacylglycerol 3-diphosphate (1-18:0, 2-18:1) => phosphate + phosphatidate (1-18:0, 2-18:1) + H+  (vacuolar membrane)
   Genes: RHTO_06122

791. PA kinase (1-18:0, 2-18:1), vacuolar membrane
   phosphatidate (1-18:0, 2-18:1) + ATP <=> 1,2-diacylglycerol 3-diphosphate (1-18:0, 2-18:1) + ADP  (vacuolar membrane)

792. PA phosphatase (1-18:0, 2-18:1), vacuolar membrane
   H2O + phosphatidate (1-18:0, 2-18:1) => phosphate + diglyceride (1-18:0, 2-18:1)  (vacuolar membrane)
   Genes: RHTO_05653 or RHTO_06122

793. DGPP phosphatase (1-18:0, 2-18:2), vacuolar membrane
   1,2-diacylglycerol 3-diphosphate (1-18:0, 2-18:2) + H2O => phosphatidate (1-18:0, 2-18:2) + phosphate + H+  (vacuolar membrane)
   Genes: RHTO_06122

794. PA kinase (1-18:0, 2-18:2), vacuolar membrane
   phosphatidate (1-18:0, 2-18:2) + ATP <=> 1,2-diacylglycerol 3-diphosphate (1-18:0, 2-18:2) + ADP  (vacuolar membrane)

795. PA phosphatase (1-18:0, 2-18:2), vacuolar membrane
   phosphatidate (1-18:0, 2-18:2) + H2O => diglyceride (1-18:0, 2-18:2) + phosphate  (vacuolar membrane)
   Genes: RHTO_05653 or RHTO_06122

796. DGPP phosphatase (1-18:0, 2-18:3), vacuolar membrane
   1,2-diacylglycerol 3-diphosphate (1-18:0, 2-18:3) + H2O => phosphatidate (1-18:0, 2-18:3) + phosphate + H+  (vacuolar membrane)
   Genes: RHTO_06122

797. PA kinase (1-18:0, 2-18:3), vacuolar membrane
   phosphatidate (1-18:0, 2-18:3) + ATP <=> 1,2-diacylglycerol 3-diphosphate (1-18:0, 2-18:3) + ADP  (vacuolar membrane)

798. PA phosphatase (1-18:0, 2-18:3), vacuolar membrane
   phosphatidate (1-18:0, 2-18:3) + H2O => diglyceride (1-18:0, 2-18:3) + phosphate  (vacuolar membrane)
   Genes: RHTO_05653 or RHTO_06122

799. DGPP phosphatase (1-16:0, 2-16:1), vacuolar membrane
   H2O + 1,2-diacylglycerol 3-diphosphate (1-16:0, 2-16:1) => phosphate + H+ + phosphatidate (1-16:0, 2-16:1)  (vacuolar membrane)
   Genes: RHTO_06122

800. PA kinase (1-16:0, 2-16:1), vacuolar membrane
   ATP + phosphatidate (1-16:0, 2-16:1) <=> ADP + 1,2-diacylglycerol 3-diphosphate (1-16:0, 2-16:1)  (vacuolar membrane)

801. PA phosphatase (1-16:0, 2-16:1), vacuolar membrane
   H2O + phosphatidate (1-16:0, 2-16:1) => phosphate + diglyceride (1-16:0, 2-16:1)  (vacuolar membrane)
   Genes: RHTO_05653 or RHTO_06122

802. DGPP phosphatase (1-18:0, 2-16:1), vacuolar membrane
   H2O + 1,2-diacylglycerol 3-diphosphate (1-18:0, 2-16:1) => phosphate + H+ + phosphatidate (1-18:0, 2-16:1)  (vacuolar membrane)
   Genes: RHTO_06122

803. PA kinase (1-18:0, 2-16:1), vacuolar membrane
   ATP + phosphatidate (1-18:0, 2-16:1) <=> ADP + 1,2-diacylglycerol 3-diphosphate (1-18:0, 2-16:1)  (vacuolar membrane)

804. PA phosphatase (1-18:0, 2-16:1), vacuolar membrane
   H2O + phosphatidate (1-18:0, 2-16:1) => phosphate + diglyceride (1-18:0, 2-16:1)  (vacuolar membrane)
   Genes: RHTO_05653 or RHTO_06122

805. diacylglycerol acyltransferase (1-16:0, 2-16:1, 3-16:1), lipid particle
   palmitoleoyl-CoA + diglyceride (1-16:0, 2-16:1) => coenzyme A + triglyceride (1-16:0, 2-16:1, 3-16:1)  (lipid particle)
   Genes: RHTO_01962

806. TAG lipase (1-16:0, 2-16:1, 3-16:1), lipid particle
   H2O + triglyceride (1-16:0, 2-16:1, 3-16:1) => H+ + palmitoleate + diglyceride (1-16:0, 2-16:1)  (lipid particle)
   Genes: RHTO_00361

807. diacylglycerol acyltransferase (1-18:0, 2-16:1, 3-16:1), lipid particle
   palmitoleoyl-CoA + diglyceride (1-18:0, 2-16:1) => coenzyme A + triglyceride (1-18:0, 2-16:1, 3-16:1)  (lipid particle)
   Genes: RHTO_01962

808. TAG lipase (1-18:0, 2-16:1, 3-16:1), lipid particle
   H2O + triglyceride (1-18:0, 2-16:1, 3-16:1) => H+ + palmitoleate + diglyceride (1-18:0, 2-16:1)  (lipid particle)
   Genes: RHTO_00361